# De Novo Triacylglycerol Biosynthesis TG(16:0/16:1(9Z)/20:0) (SMP0095958, PW096981)

Organism: Drosophila melanogaster
Category: Metabolic

## Description
A triglyceride (TG, triacylglycerol, TAG, or triacylglyceride) is an ester derived from glycerol and three fatty acids. Triglycerides are the main constituents of body fat in humans and other animals, as well as vegetable fat (Wikipedia). De novo biosynthesis of triglycerides is also known as the phosphatidic acid pathway. All membrane-localized enzymes are coloured dark green in the image. First, dihydroxyacetone phosphate (or glycerone phosphate) from glycolysis is used by the cytoplasmic enzyme glycerol-3-phosphate dehydrogenase [NAD(+)] to synthesize sn-glycerol 3-phosphate. Second, the mitochondrial outer membrane enzyme glycerol-3-phosphate acyltransferase esterifies an acyl-group to the sn-1 position of sn-glycerol 3-phosphate to form 1-acyl-sn-glycerol 3-phosphate (lysophosphatidic acid or LPA). The next three steps are localized to the endoplasmic reticulum membrane. The enzyme 1-acyl-sn-glycerol-3-phosphate acyltransferase converts LPA into phosphatidic acid (1,2-diacyl-sn-glycerol 3-phosphate) by esterifying an acyl-group to the sn-2 position of the glycerol backbone. Next, phosphatidate phosphatase catalyzes the conversion of phosphatidic acid into diacylglycerol. Last, the enzyme diacylglycerol O-acyltransferase synthesizes triacylglycerol from diacylglycerol and a fatty acyl-CoA.

## Steps
1. NADH + Dihydroxyacetone phosphate + Hydrogen Ion => NAD + Glycerol 3-phosphate; catalysed by Glycerol-3-phosphate dehydrogenase [NAD(+)], cytoplasmic (Gpdh)
2. Palmityl-CoA + Glycerol 3-phosphate => Coenzyme A + LPA(16:0/0:0); catalysed by BcDNA.GH07066 (mino)
3. Transport: LPA(16:0/0:0) [Mitochondrial Outer Membrane] => LPA(16:0/0:0) [Endoplasmic Reticulum Membrane]
4. LPA(16:0/0:0) + Palmitoleyl-CoA => Coenzyme A + PA(16:0/16:1(9Z)); catalysed by 1-acyl-sn-glycerol-3-phosphate acyltransferase (Agpat1)
5. Water + PA(16:0/16:1(9Z)) => DG(16:0/16:1(9Z)/0:0) + Phosphate; catalysed by Phosphatidate phosphatase (wun)
6. Eicosanoyl-CoA + DG(16:0/16:1(9Z)/0:0) => Coenzyme A + TG(16:0/16:1(9Z)/20:0)[iso6]; catalysed by O-acyltransferase (CG8112)

## Linked pathways
Glycolysis via Dihydroxyacetone phosphate

## Proteins
Putative phosphatidate phosphatase (wun, Q9V576); BcDNA.GH07066 (mino, Q9Y137); O-acyltransferase (CG8112, Q8MYW9); 1-acyl-sn-glycerol-3-phosphate acyltransferase (Agpat1, Q9VYJ4); Glycerol-3-phosphate dehydrogenase [NAD(+)], cytoplasmic (Gpdh, Q9VML0)

## Metabolites
Coenzyme A; DG(16:0/16:1(9Z)/0:0); Dihydroxyacetone phosphate; Eicosanoyl-CoA; Glycerol 3-phosphate; Hydrogen Ion; LPA(16:0/0:0); NAD; NADH; PA(16:0/16:1(9Z)); Palmitoleyl-CoA; Palmityl-CoA; Phosphate; TG(16:0/16:1(9Z)/20:0)[iso6]; Water